Path2Models BMID000000142264: Isoquinoline alkaloid biosynthesis
Organism: Helicobacter pylori 2018
2 reactions and 1 gene.
The model assigns no subsystems; reactions are grouped by the KEGG pathway of their KEGG reaction, so a group may be only a fragment of its pathway. Arrows are two-way because the pipeline did not curate directions.

1. L-tyrosine:2-oxoglutarate aminotransferase, EC 2.6.1.1, 2.6.1.5, 2.6.1.57, 2.6.1.9
   2-oxoglutarate + L-tyrosine zwitterion ⇌ 3-(4-hydroxyphenyl)pyruvate + L-glutamate  (intracellular)
   Genes: hp2018_0661

2. L-Tyrosine:oxygen oxidoreductase (deaminating), EC 1.4.3.2
   H(+) + H2O + dioxygen + L-tyrosine zwitterion ⇌ H(+) + NH4(+) + 3-(4-hydroxyphenyl)pyruvate + hydrogen peroxide  (intracellular)
   Genes: hp2018_0661